Cardiolipin Biosynthesis CL(11:0/13:0/i-17:0/i-24:0) (SMP0608530)

Organism: Rattus norvegicus
Category: Metabolite Pathway / Metabolic
Propagated by homology from SMP0183875

Description:
Cardiolipin (CL) is an important component of the inner mitochondrial membrane where it constitutes about 20% of the total lipid composition. It is essential for the optimal function of numerous enzymes that are involved in mitochondrial energy metabolism (Wikipedia). Cardiolipin biosynthesis occurs mainly in the mitochondria, but there also exists an alternative synthesis route for CDP-diacylglycerol that takes place in the endoplasmic reticulum. This second route may supplement this pathway. All membrane-localized enzymes are coloured dark green in the image. First, dihydroxyacetone phosphate (or glycerone phosphate) from glycolysis is used by the cytosolic enzyme glycerol-3-phosphate dehydrogenase [NAD(+)] to synthesize sn-glycerol 3-phosphate. Second, the mitochondrial outer membrane enzyme glycerol-3-phosphate acyltransferase esterifies an acyl-group to the sn-1 position of sn-glycerol 3-phosphate to form 1-acyl-sn-glycerol 3-phosphate (lysophosphatidic acid or LPA). Third, the enzyme 1-acyl-sn-glycerol-3-phosphate acyltransferase converts LPA into phosphatidic acid (PA or 1,2-diacyl-sn-glycerol 3-phosphate) by esterifying an acyl-group to the sn-2 position of the glycerol backbone. PA is then transferred to the inner mitochondrial membrane to continue cardiolipin synthesis. Fourth, magnesium-dependent phosphatidate cytidylyltransferase catalyzes the conversion of PA into CDP-diacylglycerol. Fifth, CDP-diacylglycerol--glycerol-3-phosphate 3-phosphatidyltransferase synthesizes phosphatidylglycerophosphate (PGP). Sixth, phosphatidylglycerophosphatase and protein-tyrosine phosphatase dephosphorylates PGP to form phosphatidylglycerol (PG). Last, cardiolipin synthase catalyzes the synthesis of cardiolipin by transferring a phosphatidyl group from a second CDP-diacylglycerol to PG. It requires a divalent metal cation cofactor.

References:
PMID 15057822, PMID 22673903, PMID 15489334, PMID 15632090